Pathway: Metabolic pathways - Glutamicibacter mysorens (part 1 of 6)
KEGG pathway gmy01100
Organism: Glutamicibacter mysorens (Prokaryotes > Bacteria > Actinomycetota > Glutamicibacter)
The steps and any description are KEGG's general ones. This genome's genes are matched to them by orthology.
Class: Pathway map

## Citrate cycle (TCA cycle, Krebs cycle) (module M00009, complete in this genome)
1. Acetyl-CoA + Oxaloacetate <=> Citrate. Citrate + CoA <=> Acetyl-CoA + H2O + Oxaloacetate (R00351, EC 2.3.3.1, 2.3.3.5). Catalysed by citrate synthase: XH9_14615; 2-methylcitrate synthase: XH9_02875.
2. Citrate <=> Isocitrate. Citrate <=> cis-Aconitate + H2O (R01325, EC 4.2.1.3). Catalysed by aconitate hydratase A / 2-methylisocitrate dehydratase: acnA (XH9_15410). Then: Isocitrate <=> cis-Aconitate + H2O (R01900, EC 4.2.1.3). Catalysed by aconitate hydratase A / 2-methylisocitrate dehydratase: acnA. Alternatively: Citrate <=> Isocitrate (R01324, EC 4.2.1.3). Catalysed by aconitate hydratase A / 2-methylisocitrate dehydratase: acnA.
3. Isocitrate <=> 2-Oxoglutarate. Isocitrate + NADP+ <=> Oxalosuccinate + NADPH + H+ (R01899, EC 1.1.1.42). Catalysed by isocitrate dehydrogenase: XH9_05440. Then: Oxalosuccinate <=> 2-Oxoglutarate + CO2 (R00268, EC 1.1.1.42). Catalysed by isocitrate dehydrogenase: XH9_05440. Alternatively: Isocitrate + NADP+ <=> 2-Oxoglutarate + CO2 + NADPH + H+ (R00267, EC 1.1.1.42). Catalysed by isocitrate dehydrogenase: XH9_05440.
4. 2-Oxoglutarate + Enzyme N6-(lipoyl)lysine => [Dihydrolipoyllysine-residue succinyltransferase] S-succinyldihydrolipoyllysine. 2-Oxoglutarate + Thiamin diphosphate <=> 3-Carboxy-1-hydroxypropyl-ThPP + CO2 (R00621, EC 1.2.4.2). Catalysed by multifunctional 2-oxoglutarate metabolism enzyme: XH9_02565. Then: 3-Carboxy-1-hydroxypropyl-ThPP + Enzyme N6-(lipoyl)lysine <=> [Dihydrolipoyllysine-residue succinyltransferase] S-succinyldihydrolipoyllysine + Thiamin diphosphate (R03316, EC 1.2.4.2). Catalysed by multifunctional 2-oxoglutarate metabolism enzyme: XH9_02565. Alternatively: 2-Oxoglutarate + Enzyme N6-(lipoyl)lysine <=> [Dihydrolipoyllysine-residue succinyltransferase] S-succinyldihydrolipoyllysine + CO2 (R01700, EC 1.2.4.2). Catalysed by multifunctional 2-oxoglutarate metabolism enzyme: XH9_02565.
5. [Dihydrolipoyllysine-residue succinyltransferase] S-succinyldihydrolipoyllysine => Succinyl-CoA + Enzyme N6-(dihydrolipoyl)lysine. Succinyl-CoA + Enzyme N6-(dihydrolipoyl)lysine <=> CoA + [Dihydrolipoyllysine-residue succinyltransferase] S-succinyldihydrolipoyllysine (R02570, EC 2.3.1.61). Catalysed by multifunctional 2-oxoglutarate metabolism enzyme: XH9_02565.
6. Enzyme N6-(dihydrolipoyl)lysine <=> Enzyme N6-(lipoyl)lysine. Enzyme N6-(dihydrolipoyl)lysine + NAD+ <=> Enzyme N6-(lipoyl)lysine + NADH + H+ (R07618, EC 1.8.1.4). Catalysed by dihydrolipoyl dehydrogenase: lpdA (XH9_15270).
7. Succinyl-CoA <=> Succinate. ATP + Succinate + CoA <=> ADP + Orthophosphate + Succinyl-CoA (R00405, EC 6.2.1.5). Catalysed by succinyl-CoA synthetase alpha subunit: sucD (XH9_05835); succinyl-CoA synthetase beta subunit: sucC (XH9_05840). Alternatively: Succinyl-CoA + Acetate <=> Acetyl-CoA + Succinate (R10343, EC 2.8.3.18). Catalysed by succinyl-CoA:acetate CoA-transferase: XH9_08725.
8. Succinate <=> Fumarate. Quinone + Succinate <=> Hydroquinone + Fumarate (R02164, EC 1.3.5.1). Catalysed by succinate dehydrogenase flavoprotein subunit: sdhA (XH9_05055), XH9_16725; succinate dehydrogenase iron-sulfur subunit: XH9_05060; succinate dehydrogenase cytochrome b subunit: sdhC (XH9_05045); succinate dehydrogenase membrane anchor subunit: XH9_05050.
9. Fumarate <=> (S)-Malate. (S)-Malate <=> Fumarate + H2O (R01082, EC 4.2.1.2). Catalysed by fumarate hydratase, class I: XH9_12875; fumarate hydratase, class II: XH9_04855.
10. (S)-Malate <=> Oxaloacetate. (S)-Malate + Quinone <=> Oxaloacetate + Hydroquinone (R00361, EC 1.1.5.4). Catalysed by malate dehydrogenase (quinone): XH9_01850.

## Pentose phosphate pathway (Pentose phosphate cycle) (module M00004, complete in this genome)
1. beta-D-Glucose 6-phosphate <=> D-Glucono-1,5-lactone 6-phosphate. beta-D-Glucose 6-phosphate + NADP+ <=> D-Glucono-1,5-lactone 6-phosphate + NADPH + H+ (R02736, EC 1.1.1.363, 1.1.1.49). Catalysed by glucose-6-phosphate 1-dehydrogenase: zwf (XH9_15975). Alternatively: beta-D-Glucose 6-phosphate + NAD+ <=> D-Glucono-1,5-lactone 6-phosphate + NADH + H+ (R10907, EC 1.1.1.363). Catalysed by glucose-6-phosphate 1-dehydrogenase: zwf.
2. D-Glucono-1,5-lactone 6-phosphate <=> 6-Phospho-D-gluconate. D-Glucono-1,5-lactone 6-phosphate + H2O <=> 6-Phospho-D-gluconate (R02035, EC 3.1.1.31). Catalysed by 6-phosphogluconolactonase: pgl (XH9_15965).
3. 6-Phospho-D-gluconate <=> D-Ribulose 5-phosphate. 6-Phospho-D-gluconate + NADP+ <=> D-Ribulose 5-phosphate + CO2 + NADPH + H+ (R01528, EC 1.1.1.44). Catalysed by 6-phosphogluconate dehydrogenase: gndA (XH9_00885). Alternatively: 6-Phospho-D-gluconate + NAD+ <=> D-Ribulose 5-phosphate + CO2 + NADH + H+ (R10221, EC 1.1.1.343). Catalysed by 6-phosphogluconate dehydrogenase: gndA.
4. D-Ribulose 5-phosphate <=> D-Xylulose 5-phosphate (R01529, EC 5.1.3.1). Catalysed by ribulose-phosphate 3-epimerase: rpe (XH9_15610).
5. From the product of step 3: D-Ribulose 5-phosphate <=> D-Ribose 5-phosphate. D-Ribose 5-phosphate <=> D-Ribulose 5-phosphate (R01056, EC 5.3.1.6). Catalysed by ribose 5-phosphate isomerase B: XH9_16420.
6. D-Ribose 5-phosphate + D-Xylulose 5-phosphate <=> Sedoheptulose 7-phosphate + D-Glyceraldehyde 3-phosphate. Sedoheptulose 7-phosphate + D-Glyceraldehyde 3-phosphate <=> D-Ribose 5-phosphate + D-Xylulose 5-phosphate (R01641, EC 2.2.1.1). Catalysed by transketolase: tkt (XH9_15990).
7. Sedoheptulose 7-phosphate + D-Glyceraldehyde 3-phosphate <=> D-Erythrose 4-phosphate + D-Fructose 6-phosphate (R08575, EC 2.2.1.2). Catalysed by transaldolase: tal (XH9_15985).
8. D-Erythrose 4-phosphate + D-Xylulose 5-phosphate <=> D-Fructose 6-phosphate + D-Glyceraldehyde 3-phosphate. D-Fructose 6-phosphate + D-Glyceraldehyde 3-phosphate <=> D-Erythrose 4-phosphate + D-Xylulose 5-phosphate (R01067, EC 2.2.1.1). Catalysed by transketolase: tkt.
9. D-Fructose 6-phosphate <=> alpha-D-Glucose 6-phosphate. alpha-D-Glucose 6-phosphate <=> D-Fructose 6-phosphate (R13199, EC 5.3.1.9). Catalysed by glucose-6-phosphate isomerase: XH9_15980.
10. alpha-D-Glucose 6-phosphate <=> beta-D-Glucose 6-phosphate (R02739, EC 5.3.1.9). Catalysed by glucose-6-phosphate isomerase: XH9_15980.

## Valine/isoleucine biosynthesis, pyruvate => valine / 2-oxobutanoate => isoleucine (module M00019, complete in this genome)
1. Pyruvate <=> (S)-2-Acetolactate. (S)-2-Acetolactate + CO2 <=> 2 Pyruvate (R00226, EC 2.2.1.6). Catalysed by acetolactate synthase I/II/III large subunit: XH9_01745, XH9_05765, XH9_07400; acetolactate synthase I/III small subunit: ilvN (XH9_01740).
2. (S)-2-Acetolactate <=> 3-Hydroxy-3-methyl-2-oxobutanoic acid (R05071, EC 1.1.1.86). Catalysed by ketol-acid reductoisomerase: ilvC (XH9_01735).
3. 3-Hydroxy-3-methyl-2-oxobutanoic acid => (R)-2,3-Dihydroxy-3-methylbutanoate. (R)-2,3-Dihydroxy-3-methylbutanoate + NADP+ <=> 3-Hydroxy-3-methyl-2-oxobutanoic acid + NADPH + H+ (R04440, EC 1.1.1.86). Catalysed by ketol-acid reductoisomerase: ilvC.
Alternative to steps 2-3: (S)-2-Acetolactate => (R)-2,3-Dihydroxy-3-methylbutanoate. (R)-2,3-Dihydroxy-3-methylbutanoate + NADP+ <=> (S)-2-Acetolactate + NADPH + H+ (R04439, EC 1.1.1.86). Catalysed by ketol-acid reductoisomerase: ilvC.
4. (R)-2,3-Dihydroxy-3-methylbutanoate <=> 3-Methyl-2-oxobutanoic acid. (R)-2,3-Dihydroxy-3-methylbutanoate <=> 3-Methyl-2-oxobutanoic acid + H2O (R04441, EC 4.2.1.9). Catalysed by dihydroxy-acid dehydratase: ilvD (XH9_01995).
5. 3-Methyl-2-oxobutanoic acid <=> L-Valine. L-Valine + 2-Oxoglutarate <=> 3-Methyl-2-oxobutanoic acid + L-Glutamate (R01214, EC 2.6.1.42). Catalysed by branched-chain amino acid aminotransferase: XH9_01605.
6. New starting compound: 2-Oxobutanoate <=> (S)-2-Aceto-2-hydroxybutanoate. Pyruvate + 2-Oxobutanoate <=> (S)-2-Aceto-2-hydroxybutanoate + CO2 (R08648, EC 2.2.1.6). Catalysed by acetolactate synthase I/II/III large subunit: XH9_01745, XH9_05765, XH9_07400; acetolactate synthase I/III small subunit: ilvN.
7. (S)-2-Aceto-2-hydroxybutanoate <=> (R)-3-Hydroxy-3-methyl-2-oxopentanoate (R05069, EC 1.1.1.86). Catalysed by ketol-acid reductoisomerase: ilvC.
8. (R)-3-Hydroxy-3-methyl-2-oxopentanoate => (R)-2,3-Dihydroxy-3-methylpentanoate. (R)-2,3-Dihydroxy-3-methylpentanoate + NADP+ <=> (R)-3-Hydroxy-3-methyl-2-oxopentanoate + NADPH + H+ (R05068, EC 1.1.1.86). Catalysed by ketol-acid reductoisomerase: ilvC.
9. (R)-2,3-Dihydroxy-3-methylpentanoate <=> (S)-3-Methyl-2-oxopentanoic acid. (R)-2,3-Dihydroxy-3-methylpentanoate <=> (S)-3-Methyl-2-oxopentanoic acid + H2O (R05070, EC 4.2.1.9). Catalysed by dihydroxy-acid dehydratase: ilvD.
10. (S)-3-Methyl-2-oxopentanoic acid <=> L-Isoleucine. L-Isoleucine + 2-Oxoglutarate <=> (S)-3-Methyl-2-oxopentanoic acid + L-Glutamate (R02199, EC 2.6.1.42). Catalysed by branched-chain amino acid aminotransferase: XH9_01605.

## De novo purine biosynthesis, PRPP + glutamine => IMP (module M00048, complete in this genome)
1. 5-Phospho-alpha-D-ribose 1-diphosphate + L-Glutamine <=> 5-Phosphoribosylamine. 5-Phosphoribosylamine + Diphosphate + L-Glutamate <=> L-Glutamine + 5-Phospho-alpha-D-ribose 1-diphosphate + H2O (R01072, EC 2.4.2.14). Catalysed by amidophosphoribosyltransferase: purF (XH9_13065).
2. 5-Phosphoribosylamine <=> 5'-Phosphoribosylglycinamide. ATP + 5-Phosphoribosylamine + Glycine <=> ADP + Orthophosphate + 5'-Phosphoribosylglycinamide (R04144, EC 6.3.4.13). Catalysed by phosphoribosylamine---glycine ligase: purD (XH9_13080).
3. 5'-Phosphoribosylglycinamide <=> 5'-Phosphoribosyl-N-formylglycinamide. 10-Formyltetrahydrofolate + 5'-Phosphoribosylglycinamide <=> Tetrahydrofolate + 5'-Phosphoribosyl-N-formylglycinamide (R04325, EC 2.1.2.2). Catalysed by phosphoribosylglycinamide formyltransferase 1: purN (XH9_05570).
4. 5'-Phosphoribosyl-N-formylglycinamide <=> 2-(Formamido)-N1-(5'-phosphoribosyl)acetamidine. ATP + 5'-Phosphoribosyl-N-formylglycinamide + L-Glutamine + H2O <=> ADP + Orthophosphate + 2-(Formamido)-N1-(5'-phosphoribosyl)acetamidine + L-Glutamate (R04463, EC 6.3.5.3). Catalysed by phosphoribosylformylglycinamidine synthase subunit PurS: purS (XH9_07145); phosphoribosylformylglycinamidine synthase subunit PurQ / glutaminase: purQ (XH9_07150); phosphoribosylformylglycinamidine synthase subunit PurL: purL (XH9_07155).
5. 2-(Formamido)-N1-(5'-phosphoribosyl)acetamidine <=> Aminoimidazole ribotide. ATP + 2-(Formamido)-N1-(5'-phosphoribosyl)acetamidine <=> ADP + Orthophosphate + Aminoimidazole ribotide (R04208, EC 6.3.3.1). Catalysed by phosphoribosylformylglycinamidine cyclo-ligase: purM (XH9_13060).
6. Aminoimidazole ribotide <=> 5-Carboxyamino-1-(5-phospho-D-ribosyl)imidazole. ATP + Aminoimidazole ribotide + HCO3- <=> ADP + Orthophosphate + 5-Carboxyamino-1-(5-phospho-D-ribosyl)imidazole (R07404, EC 6.3.4.18). Catalysed by 5-(carboxyamino)imidazole ribonucleotide synthase: XH9_04820.
7. 5-Carboxyamino-1-(5-phospho-D-ribosyl)imidazole <=> 1-(5-Phospho-D-ribosyl)-5-amino-4-imidazolecarboxylate (R07405, EC 5.4.99.18). Catalysed by 5-(carboxyamino)imidazole ribonucleotide mutase: purE (XH9_04825).
8. 1-(5-Phospho-D-ribosyl)-5-amino-4-imidazolecarboxylate <=> 1-(5'-Phosphoribosyl)-5-amino-4-(N-succinocarboxamide)-imidazole. ATP + 1-(5-Phospho-D-ribosyl)-5-amino-4-imidazolecarboxylate + L-Aspartate <=> ADP + Orthophosphate + 1-(5'-Phosphoribosyl)-5-amino-4-(N-succinocarboxamide)-imidazole (R04591, EC 6.3.2.6). Catalysed by phosphoribosylaminoimidazole-succinocarboxamide synthase: XH9_13085.
9. 1-(5'-Phosphoribosyl)-5-amino-4-(N-succinocarboxamide)-imidazole <=> 1-(5'-Phosphoribosyl)-5-amino-4-imidazolecarboxamide. 1-(5'-Phosphoribosyl)-5-amino-4-(N-succinocarboxamide)-imidazole <=> Fumarate + 1-(5'-Phosphoribosyl)-5-amino-4-imidazolecarboxamide (R04559, EC 4.3.2.2). Catalysed by adenylosuccinate lyase: purB (XH9_11185).
10. 1-(5'-Phosphoribosyl)-5-amino-4-imidazolecarboxamide <=> 1-(5'-Phosphoribosyl)-5-formamido-4-imidazolecarboxamide. 10-Formyltetrahydrofolate + 1-(5'-Phosphoribosyl)-5-amino-4-imidazolecarboxamide <=> Tetrahydrofolate + 1-(5'-Phosphoribosyl)-5-formamido-4-imidazolecarboxamide (R04560, EC 2.1.2.3). Catalysed by phosphoribosylaminoimidazolecarboxamide formyltransferase / IMP cyclohydrolase: purH (XH9_05520).
11. 1-(5'-Phosphoribosyl)-5-formamido-4-imidazolecarboxamide <=> IMP. IMP + H2O <=> 1-(5'-Phosphoribosyl)-5-formamido-4-imidazolecarboxamide (R01127, EC 3.5.4.10). Catalysed by phosphoribosylaminoimidazolecarboxamide formyltransferase / IMP cyclohydrolase: purH.

## Glycolysis (Embden-Meyerhof pathway), glucose => pyruvate (module M00001, complete in this genome)
1. alpha-D-Glucose <=> alpha-D-Glucose 6-phosphate. ATP + alpha-D-Glucose <=> ADP + alpha-D-Glucose 6-phosphate (R01786, EC 2.7.1.2). Catalysed by glucokinase: XH9_00620. Alternatively: Polyphosphate + alpha-D-Glucose <=> Polyphosphate + alpha-D-Glucose 6-phosphate (R02189, EC 2.7.1.63). Catalysed by polyphosphate glucokinase: XH9_12150.
2. alpha-D-Glucose 6-phosphate <=> D-Fructose 6-phosphate. Reaction R13199 (XH9_15980), as in step 9 of module M00004.
3. D-Fructose 6-phosphate <=> D-Fructose 1,6-bisphosphate. ATP + D-Fructose 6-phosphate <=> ADP + D-Fructose 1,6-bisphosphate (R00756, EC 2.7.1.11). Catalysed by ATP-dependent phosphofructokinase / diphosphate-dependent phosphofructokinase: XH9_13760.
4. D-Fructose 1,6-bisphosphate <=> Glycerone phosphate + D-Glyceraldehyde 3-phosphate (R01068, EC 4.1.2.13). Catalysed by fructose-bisphosphate aldolase, class II: fbaA (XH9_07490).
5. Glycerone phosphate <=> D-Glyceraldehyde 3-phosphate. D-Glyceraldehyde 3-phosphate <=> Glycerone phosphate (R01015, EC 5.3.1.1). Catalysed by triosephosphate isomerase (TIM): tpiA (XH9_15940).
6. D-Glyceraldehyde 3-phosphate <=> 3-Phospho-D-glyceroyl phosphate. D-Glyceraldehyde 3-phosphate + Orthophosphate + NAD+ <=> 3-Phospho-D-glyceroyl phosphate + NADH + H+ (R01061, EC 1.2.1.12). Catalysed by glyceraldehyde 3-phosphate dehydrogenase (phosphorylating): XH9_00800, gap (XH9_15930).
7. 3-Phospho-D-glyceroyl phosphate <=> 3-Phospho-D-glycerate. ATP + 3-Phospho-D-glycerate <=> ADP + 3-Phospho-D-glyceroyl phosphate (R01512, EC 2.7.2.3). Catalysed by phosphoglycerate kinase: XH9_15935.
8. 3-Phospho-D-glycerate <=> 2-Phospho-D-glycerate. 2-Phospho-D-glycerate <=> 3-Phospho-D-glycerate (R01518, EC 5.4.2.11). Catalysed by 2,3-bisphosphoglycerate-dependent phosphoglycerate mutase: XH9_06150.
9. 2-Phospho-D-glycerate <=> Phosphoenolpyruvate. 2-Phospho-D-glycerate <=> Phosphoenolpyruvate + H2O (R00658, EC 4.2.1.11). Catalysed by enolase 1/2/3: eno (XH9_04965).
10. Phosphoenolpyruvate <=> Pyruvate. ATP + Pyruvate <=> ADP + Phosphoenolpyruvate (R00200, EC 2.7.1.40). Catalysed by pyruvate kinase: pyk (XH9_15730).

## Histidine biosynthesis, PRPP => histidine (module M00026, complete in this genome)
1. 5-Phospho-alpha-D-ribose 1-diphosphate <=> 1-(5-Phospho-D-ribosyl)-ATP. 1-(5-Phospho-D-ribosyl)-ATP + Diphosphate <=> ATP + 5-Phospho-alpha-D-ribose 1-diphosphate (R01071, EC 2.4.2.17). Catalysed by ATP phosphoribosyltransferase: hisG (XH9_15645).
2. 1-(5-Phospho-D-ribosyl)-ATP <=> Phosphoribosyl-AMP. 1-(5-Phospho-D-ribosyl)-ATP + H2O <=> Phosphoribosyl-AMP + Diphosphate (R04035, EC 3.6.1.31). Catalysed by phosphoribosyl-ATP pyrophosphohydrolase: XH9_15640.
3. Phosphoribosyl-AMP <=> 5-(5-Phospho-D-ribosylaminoformimino)-1-(5-phosphoribosyl)-imidazole-4-carboxamide. Phosphoribosyl-AMP + H2O <=> 5-(5-Phospho-D-ribosylaminoformimino)-1-(5-phosphoribosyl)-imidazole-4-carboxamide (R04037, EC 3.5.4.19). Catalysed by phosphoribosyl-AMP cyclohydrolase: hisI (XH9_15675).
4. 5-(5-Phospho-D-ribosylaminoformimino)-1-(5-phosphoribosyl)-imidazole-4-carboxamide <=> N-(5'-Phospho-D-1'-ribulosylformimino)-5-amino-1-(5''-phospho-D-ribosyl)-4-imidazolecarboxamide (R04640, EC 5.3.1.16). Catalysed by phosphoribosyl isomerase A: priA (XH9_03120).
5. N-(5'-Phospho-D-1'-ribulosylformimino)-5-amino-1-(5''-phospho-D-ribosyl)-4-imidazolecarboxamide <=> D-erythro-1-(Imidazol-4-yl)glycerol 3-phosphate. N-(5'-Phospho-D-1'-ribulosylformimino)-5-amino-1-(5''-phospho-D-ribosyl)-4-imidazolecarboxamide + L-Glutamine <=> D-erythro-1-(Imidazol-4-yl)glycerol 3-phosphate + 1-(5'-Phosphoribosyl)-5-amino-4-imidazolecarboxamide + L-Glutamate (R04558, EC 4.3.2.10). Catalysed by imidazole glycerol-phosphate synthase subunit HisF: hisF (XH9_15650); imidazole glycerol-phosphate synthase subunit HisH: hisH (XH9_03125).
6. D-erythro-1-(Imidazol-4-yl)glycerol 3-phosphate <=> 3-(Imidazol-4-yl)-2-oxopropyl phosphate. D-erythro-1-(Imidazol-4-yl)glycerol 3-phosphate <=> 3-(Imidazol-4-yl)-2-oxopropyl phosphate + H2O (R03457, EC 4.2.1.19). Catalysed by imidazoleglycerol-phosphate dehydratase: hisB (XH9_03130).
7. 3-(Imidazol-4-yl)-2-oxopropyl phosphate <=> L-Histidinol phosphate. L-Histidinol phosphate + 2-Oxoglutarate <=> 3-(Imidazol-4-yl)-2-oxopropyl phosphate + L-Glutamate (R03243, EC 2.6.1.9). Catalysed by histidinol-phosphate aminotransferase: XH9_03135, XH9_11205, hisC (XH9_16690).
8. L-Histidinol phosphate <=> L-Histidinol. L-Histidinol phosphate + H2O <=> L-Histidinol + Orthophosphate (R03013, EC 3.1.3.15). Catalysed by histidinol-phosphatase: XH9_02595.
9. L-Histidinol <=> L-Histidinal. L-Histidinol + NAD+ <=> L-Histidinal + NADH + H+ (R03012, EC 1.1.1.23). Catalysed by histidinol dehydrogenase: hisD (XH9_15180).
10. L-Histidinal <=> L-Histidine. L-Histidinal + H2O + NAD+ <=> L-Histidine + NADH + H+ (R01163, EC 1.1.1.23). Catalysed by histidinol dehydrogenase: hisD.

## Lysine biosynthesis, succinyl-DAP pathway, aspartate => lysine (module M00016, complete in this genome)
1. L-Aspartate <=> 4-Phospho-L-aspartate. ATP + L-Aspartate <=> ADP + 4-Phospho-L-aspartate (R00480, EC 2.7.2.4). Catalysed by aspartate kinase: XH9_07055.
2. 4-Phospho-L-aspartate <=> L-Aspartate 4-semialdehyde. L-Aspartate 4-semialdehyde + Orthophosphate + NADP+ <=> 4-Phospho-L-aspartate + NADPH + H+ (R02291, EC 1.2.1.11). Catalysed by aspartate-semialdehyde dehydrogenase: asd (XH9_13700).
3. L-Aspartate 4-semialdehyde <=> (2S,4S)-4-Hydroxy-2,3,4,5-tetrahydrodipicolinate. L-Aspartate 4-semialdehyde + Pyruvate <=> (2S,4S)-4-Hydroxy-2,3,4,5-tetrahydrodipicolinate + H2O (R10147, EC 4.3.3.7). Catalysed by 4-hydroxy-tetrahydrodipicolinate synthase: XH9_00600, XH9_00625, dapA (XH9_03290).
4. (2S,4S)-4-Hydroxy-2,3,4,5-tetrahydrodipicolinate <=> 2,3,4,5-Tetrahydrodipicolinate. 2,3,4,5-Tetrahydrodipicolinate + NAD+ + H2O <=> (2S,4S)-4-Hydroxy-2,3,4,5-tetrahydrodipicolinate + NADH + H+ (R04198, EC 1.17.1.8). Catalysed by 4-hydroxy-tetrahydrodipicolinate reductase: dapB (XH9_03305). Alternatively: 2,3,4,5-Tetrahydrodipicolinate + NADP+ + H2O <=> (2S,4S)-4-Hydroxy-2,3,4,5-tetrahydrodipicolinate + NADPH + H+ (R04199, EC 1.17.1.8). Catalysed by 4-hydroxy-tetrahydrodipicolinate reductase: dapB.
5. 2,3,4,5-Tetrahydrodipicolinate <=> N-Succinyl-2-L-amino-6-oxoheptanedioate. Succinyl-CoA + 2,3,4,5-Tetrahydrodipicolinate + H2O <=> CoA + N-Succinyl-2-L-amino-6-oxoheptanedioate (R04365, EC 2.3.1.117). Catalysed by 2,3,4,5-tetrahydropyridine-2,6-dicarboxylate N-succinyltransferase: dapD (XH9_14625).
6. N-Succinyl-2-L-amino-6-oxoheptanedioate <=> N-Succinyl-LL-2,6-diaminoheptanedioate. N-Succinyl-LL-2,6-diaminoheptanedioate + 2-Oxoglutarate <=> N-Succinyl-2-L-amino-6-oxoheptanedioate + L-Glutamate (R04475, EC 2.6.1.17). Catalysed by acetylornithine/N-succinyldiaminopimelate aminotransferase: XH9_03005; N-succinyldiaminopimelate aminotransferase: XH9_01495.
7. N-Succinyl-LL-2,6-diaminoheptanedioate <=> LL-2,6-Diaminoheptanedioate. N-Succinyl-LL-2,6-diaminoheptanedioate + H2O <=> Succinate + LL-2,6-Diaminoheptanedioate (R02734, EC 3.5.1.18). Catalysed by succinyl-diaminopimelate desuccinylase: dapE (XH9_14630).
8. LL-2,6-Diaminoheptanedioate <=> meso-2,6-Diaminoheptanedioate (R02735, EC 5.1.1.7). Catalysed by diaminopimelate epimerase: dapF (XH9_03170).
9. meso-2,6-Diaminoheptanedioate <=> L-Lysine. meso-2,6-Diaminoheptanedioate <=> L-Lysine + CO2 (R00451, EC 4.1.1.20). Catalysed by diaminopimelate decarboxylase: lysA (XH9_02465), XH9_10065.

## Gluconeogenesis, oxaloacetate => fructose-6P (module M00003, complete in this genome)
1. Oxaloacetate <=> Phosphoenolpyruvate. GTP + Oxaloacetate <=> GDP + Phosphoenolpyruvate + CO2 (R00431, EC 4.1.1.32). Catalysed by phosphoenolpyruvate carboxykinase (GTP): XH9_06270. Alternatively: ITP + Oxaloacetate <=> IDP + Phosphoenolpyruvate + CO2 (R00726, EC 4.1.1.32). Catalysed by phosphoenolpyruvate carboxykinase (GTP): XH9_06270.
2. Phosphoenolpyruvate <=> 2-Phospho-D-glycerate. Reaction R00658 (eno), as in step 9 of module M00001.
3. 2-Phospho-D-glycerate <=> 3-Phospho-D-glycerate. Reaction R01518 (XH9_06150), as in step 8 of module M00001.
4. 3-Phospho-D-glycerate <=> 3-Phospho-D-glyceroyl phosphate. Reaction R01512 (XH9_15935), as in step 7 of module M00001.
5. 3-Phospho-D-glyceroyl phosphate <=> D-Glyceraldehyde 3-phosphate. Reaction R01061 (XH9_00800, gap), as in step 6 of module M00001.
6. D-Glyceraldehyde 3-phosphate <=> Glycerone phosphate. Reaction R01015 (tpiA), as in step 5 of module M00001.
7. Glycerone phosphate + D-Glyceraldehyde 3-phosphate <=> D-Fructose 1,6-bisphosphate. Reaction R01068 (fbaA), as in step 4 of module M00001.
8. D-Fructose 1,6-bisphosphate <=> D-Fructose 6-phosphate. D-Fructose 1,6-bisphosphate + H2O <=> D-Fructose 6-phosphate + Orthophosphate (R00762, EC 3.1.3.11). Catalysed by fructose-1,6-bisphosphatase II: glpX (XH9_04840).

## C5 isoprenoid biosynthesis, non-mevalonate pathway (module M00096, complete in this genome)
1. D-Glyceraldehyde 3-phosphate + Pyruvate <=> 1-Deoxy-D-xylulose 5-phosphate. Pyruvate + D-Glyceraldehyde 3-phosphate <=> 1-Deoxy-D-xylulose 5-phosphate + CO2 (R05636, EC 2.2.1.7). Catalysed by 1-deoxy-D-xylulose-5-phosphate synthase: dxs (XH9_15425).
2. 1-Deoxy-D-xylulose 5-phosphate <=> 2-C-Methyl-D-erythritol 4-phosphate. 2-C-Methyl-D-erythritol 4-phosphate + NADP+ <=> 1-Deoxy-D-xylulose 5-phosphate + NADPH + H+ (R05688, EC 1.1.1.267). Catalysed by 1-deoxy-D-xylulose-5-phosphate reductoisomerase: dxr (XH9_03815).
3. 2-C-Methyl-D-erythritol 4-phosphate <=> 4-(Cytidine 5'-diphospho)-2-C-methyl-D-erythritol. 2-C-Methyl-D-erythritol 4-phosphate + CTP <=> 4-(Cytidine 5'-diphospho)-2-C-methyl-D-erythritol + Diphosphate (R05633, EC 2.7.7.60). Catalysed by 2-C-methyl-D-erythritol 4-phosphate cytidylyltransferase / 2-C-methyl-D-erythritol 2,4-cyclodiphosphate synthase: ispD (XH9_06115).
4. 4-(Cytidine 5'-diphospho)-2-C-methyl-D-erythritol <=> 2-Phospho-4-(cytidine 5'-diphospho)-2-C-methyl-D-erythritol. 4-(Cytidine 5'-diphospho)-2-C-methyl-D-erythritol + ATP <=> 2-Phospho-4-(cytidine 5'-diphospho)-2-C-methyl-D-erythritol + ADP (R05634, EC 2.7.1.148). Catalysed by 4-diphosphocytidyl-2-C-methyl-D-erythritol kinase: XH9_04715.
5. 2-Phospho-4-(cytidine 5'-diphospho)-2-C-methyl-D-erythritol <=> 2-C-Methyl-D-erythritol 2,4-cyclodiphosphate. 2-Phospho-4-(cytidine 5'-diphospho)-2-C-methyl-D-erythritol <=> 2-C-Methyl-D-erythritol 2,4-cyclodiphosphate + CMP (R05637, EC 4.6.1.12). Catalysed by 2-C-methyl-D-erythritol 4-phosphate cytidylyltransferase / 2-C-methyl-D-erythritol 2,4-cyclodiphosphate synthase: ispD.
6. 2-C-Methyl-D-erythritol 2,4-cyclodiphosphate <=> 1-Hydroxy-2-methyl-2-butenyl 4-diphosphate. 2-C-Methyl-D-erythritol 2,4-cyclodiphosphate + 2 Reduced ferredoxin <=> 1-Hydroxy-2-methyl-2-butenyl 4-diphosphate + H2O + 2 Oxidized ferredoxin (R08689, EC 1.17.7.1). Catalysed by (E)-4-hydroxy-3-methylbut-2-enyl-diphosphate synthase: ispG (XH9_03790). Alternatively: 1-Hydroxy-2-methyl-2-butenyl 4-diphosphate + H2O + Oxidized flavodoxin <=> 2-C-Methyl-D-erythritol 2,4-cyclodiphosphate + Reduced flavodoxin (R10859, EC 1.17.7.3). Catalysed by (E)-4-hydroxy-3-methylbut-2-enyl-diphosphate synthase: ispG.
7. 1-Hydroxy-2-methyl-2-butenyl 4-diphosphate <=> Isopentenyl diphosphate. 1-Hydroxy-2-methyl-2-butenyl 4-diphosphate + 2 Reduced ferredoxin + 2 H+ <=> Isopentenyl diphosphate + 2 Oxidized ferredoxin + H2O (R05884, EC 1.17.7.4). Catalysed by 4-hydroxy-3-methylbut-2-en-1-yl diphosphate reductase: XH9_14350.
8. Isopentenyl diphosphate <=> Dimethylallyl diphosphate (R01123, EC 5.3.3.2). Catalysed by isopentenyl-diphosphate Delta-isomerase: idi (XH9_01760).

## Deoxyribonucleotide biosynthesis, ADP/GDP/CDP/UDP => dATP/dGTP/dCTP/dUTP (module M00053, complete in this genome)
1. ADP <=> dADP. dADP + Thioredoxin disulfide + H2O <=> Thioredoxin + ADP (R02017, EC 1.17.4.1). Catalysed by ribonucleoside-diphosphate reductase alpha chain: nrdE (XH9_16795); ribonucleoside-diphosphate reductase beta chain: nrdF (XH9_16800).
2. dADP <=> dATP. ATP + dADP <=> ADP + dATP (R01137, EC 2.7.4.6). Catalysed by nucleoside-diphosphate kinase: ndk (XH9_16585).
3. New starting compound: GDP <=> dGDP. dGDP + Thioredoxin disulfide + H2O <=> GDP + Thioredoxin (R02019, EC 1.17.4.1). Catalysed by ribonucleoside-diphosphate reductase alpha chain: nrdE; ribonucleoside-diphosphate reductase beta chain: nrdF.
4. dGDP <=> dGTP. ATP + dGDP <=> ADP + dGTP (R01857, EC 2.7.4.6). Catalysed by nucleoside-diphosphate kinase: ndk.
5. New starting compound: CDP <=> dCDP. dCDP + Thioredoxin disulfide + H2O <=> Thioredoxin + CDP (R02024, EC 1.17.4.1). Catalysed by ribonucleoside-diphosphate reductase alpha chain: nrdE; ribonucleoside-diphosphate reductase beta chain: nrdF.
6. dCDP <=> dCTP. ATP + dCDP <=> ADP + dCTP (R02326, EC 2.7.4.6). Catalysed by nucleoside-diphosphate kinase: ndk.
7. New starting compound: UDP <=> dUDP. dUDP + Thioredoxin disulfide + H2O <=> Thioredoxin + UDP (R02018, EC 1.17.4.1). Catalysed by ribonucleoside-diphosphate reductase alpha chain: nrdE; ribonucleoside-diphosphate reductase beta chain: nrdF.
8. dUDP <=> dUTP. ATP + dUDP <=> ADP + dUTP (R02331, EC 2.7.4.6). Catalysed by nucleoside-diphosphate kinase: ndk.

## Siroheme biosynthesis, glutamyl-tRNA => siroheme (module M00846, complete in this genome)
1. L-Glutamyl-tRNA(Glu) <=> (S)-4-Amino-5-oxopentanoate. L-Glutamyl-tRNA(Glu) + NADPH + H+ <=> (S)-4-Amino-5-oxopentanoate + tRNA(Glu) + NADP+ (R04109, EC 1.2.1.70). Catalysed by glutamyl-tRNA reductase: XH9_14740.
2. (S)-4-Amino-5-oxopentanoate <=> 5-Aminolevulinate. 5-Aminolevulinate <=> (S)-4-Amino-5-oxopentanoate (R02272, EC 5.4.3.8). Catalysed by glutamate-1-semialdehyde 2,1-aminomutase: hemL (XH9_14780).
3. 5-Aminolevulinate <=> Porphobilinogen. 2 5-Aminolevulinate <=> Porphobilinogen + 2 H2O (R00036, EC 4.2.1.24). Catalysed by porphobilinogen synthase: hemB (XH9_14775).
4. Porphobilinogen <=> Hydroxymethylbilane. 4 Porphobilinogen + H2O <=> Hydroxymethylbilane + 4 Ammonia (R00084, EC 2.5.1.61). Catalysed by hydroxymethylbilane synthase: hemC (XH9_14765).
5. Hydroxymethylbilane <=> Uroporphyrinogen III. Hydroxymethylbilane <=> Uroporphyrinogen III + H2O (R03165, EC 4.2.1.75). Catalysed by uroporphyrinogen-III synthase: XH9_11955.
6. Uroporphyrinogen III <=> Precorrin 2. 2 S-Adenosyl-L-methionine + Uroporphyrinogen III <=> 2 S-Adenosyl-L-homocysteine + Precorrin 2 (R03194, EC 2.1.1.107). Catalysed by uroporphyrin-III C-methyltransferase / precorrin-2 dehydrogenase / sirohydrochlorin ferrochelatase: cobA (XH9_11960); uroporphyrin-III C-methyltransferase: cobA (XH9_16535).
7. Precorrin 2 <=> Sirohydrochlorin. Precorrin 2 + NAD+ <=> Sirohydrochlorin + NADH + H+ (R03947, EC 1.3.1.76). Catalysed by uroporphyrin-III C-methyltransferase / precorrin-2 dehydrogenase / sirohydrochlorin ferrochelatase: cobA.
8. Sirohydrochlorin <=> Siroheme. Siroheme + 2 H+ <=> Fe2+ + Sirohydrochlorin (R02864, EC 4.99.1.4). Catalysed by uroporphyrin-III C-methyltransferase / precorrin-2 dehydrogenase / sirohydrochlorin ferrochelatase: cobA.

## Shikimate pathway, phosphoenolpyruvate + erythrose-4P => chorismate (module M00022, complete in this genome)
1. Phosphoenolpyruvate + D-Erythrose 4-phosphate <=> 2-Dehydro-3-deoxy-D-arabino-heptonate 7-phosphate. Phosphoenolpyruvate + D-Erythrose 4-phosphate + H2O <=> 2-Dehydro-3-deoxy-D-arabino-heptonate 7-phosphate + Orthophosphate (R01826, EC 2.5.1.54). Catalysed by 3-deoxy-7-phosphoheptulonate synthase: XH9_02705.
2. 2-Dehydro-3-deoxy-D-arabino-heptonate 7-phosphate <=> 3-Dehydroquinate. 2-Dehydro-3-deoxy-D-arabino-heptonate 7-phosphate <=> 3-Dehydroquinate + Orthophosphate (R03083, EC 4.2.3.4). Catalysed by 3-dehydroquinate synthase: aroB (XH9_00025).
3. 3-Dehydroquinate <=> 3-Dehydroshikimate. 3-Dehydroquinate <=> 3-Dehydroshikimate + H2O (R03084, EC 4.2.1.10). Catalysed by 3-dehydroquinate dehydratase II: aroQ (XH9_13140).
4. 3-Dehydroshikimate <=> Shikimate. Shikimate + NADP+ <=> 3-Dehydroshikimate + NADPH + H+ (R02413, EC 1.1.1.25). Catalysed by shikimate dehydrogenase: XH9_12670.
5. Shikimate <=> Shikimate 3-phosphate. ATP + Shikimate <=> ADP + Shikimate 3-phosphate (R02412, EC 2.7.1.71). Catalysed by shikimate kinase: XH9_00020.
6. Shikimate 3-phosphate <=> 5-O-(1-Carboxyvinyl)-3-phosphoshikimate. Phosphoenolpyruvate + Shikimate 3-phosphate <=> Orthophosphate + 5-O-(1-Carboxyvinyl)-3-phosphoshikimate (R03460, EC 2.5.1.19). Catalysed by 3-phosphoshikimate 1-carboxyvinyltransferase: aroA (XH9_02585).
7. 5-O-(1-Carboxyvinyl)-3-phosphoshikimate <=> Chorismate. 5-O-(1-Carboxyvinyl)-3-phosphoshikimate <=> Chorismate + Orthophosphate (R01714, EC 4.2.3.5). Catalysed by chorismate synthase: aroC (XH9_00015).

## NAD biosynthesis, aspartate => quinolinate => NAD (module M00115, complete in this genome)
1. L-Aspartate <=> Iminoaspartate. L-Aspartate + Oxygen <=> Iminoaspartate + Hydrogen peroxide (R00481, EC 1.4.3.16). Catalysed by L-aspartate oxidase: nadB (XH9_01970). Alternatively: L-Aspartate + NAD+ <=> Iminoaspartate + NADH + H+ (R07410, EC 1.4.1.21). Catalysed by aspartate dehydrogenase: XH9_06670. Alternatively: L-Aspartate + NADP+ <=> Iminoaspartate + NADPH + H+ (R07407, EC 1.4.1.21). Catalysed by aspartate dehydrogenase: XH9_06670.
2. Iminoaspartate <=> Quinolinate. Quinolinate + 2 H2O + Orthophosphate <=> Iminoaspartate + Glycerone phosphate (R04292, EC 2.5.1.72). Catalysed by quinolinate synthase: nadA (XH9_01975).
3. Quinolinate <=> Nicotinate D-ribonucleotide. Nicotinate D-ribonucleotide + Diphosphate + CO2 <=> Quinolinate + 5-Phospho-alpha-D-ribose 1-diphosphate (R03348, EC 2.4.2.19). Catalysed by nicotinate-nucleotide pyrophosphorylase (carboxylating): nadC (XH9_01965).
4. Nicotinate D-ribonucleotide <=> Deamino-NAD+. ATP + Nicotinate D-ribonucleotide <=> Diphosphate + Deamino-NAD+ (R03005, EC 2.7.7.18). Catalysed by nicotinate-nucleotide adenylyltransferase: nadD (XH9_16645).
5. Deamino-NAD+ <=> NAD+. ATP + Deamino-NAD+ + Ammonia <=> AMP + Diphosphate + NAD+ (R00189, EC 6.3.1.5). Catalysed by NAD+ synthase: nadE (XH9_07560).

## UDP-MurNAc biosynthesis, Fru-6P => UDP-MurNAc (module M00995, complete in this genome)
1. D-Fructose 6-phosphate <=> D-Glucosamine 6-phosphate. L-Glutamine + D-Fructose 6-phosphate <=> L-Glutamate + D-Glucosamine 6-phosphate (R00768, EC 2.6.1.16). Catalysed by glutamine---fructose-6-phosphate transaminase (isomerizing): glmS (XH9_14080).
2. D-Glucosamine 6-phosphate <=> alpha-D-Glucosamine 1-phosphate. alpha-D-Glucosamine 1-phosphate <=> D-Glucosamine 6-phosphate (R02060, EC 5.4.2.10). Catalysed by phosphoglucosamine mutase: glmM (XH9_14060).
3. alpha-D-Glucosamine 1-phosphate <=> N-Acetyl-alpha-D-glucosamine 1-phosphate. Acetyl-CoA + alpha-D-Glucosamine 1-phosphate <=> CoA + N-Acetyl-alpha-D-glucosamine 1-phosphate (R05332, EC 2.3.1.157). Catalysed by bifunctional UDP-N-acetylglucosamine pyrophosphorylase / glucosamine-1-phosphate N-acetyltransferase: glmU (XH9_04685).
4. N-Acetyl-alpha-D-glucosamine 1-phosphate <=> UDP-N-acetyl-alpha-D-glucosamine. UTP + N-Acetyl-alpha-D-glucosamine 1-phosphate <=> Diphosphate + UDP-N-acetyl-alpha-D-glucosamine (R00416, EC 2.7.7.23). Catalysed by bifunctional UDP-N-acetylglucosamine pyrophosphorylase / glucosamine-1-phosphate N-acetyltransferase: glmU.
5. UDP-N-acetyl-alpha-D-glucosamine <=> UDP-N-acetyl-3-(1-carboxyvinyl)-D-glucosamine. Phosphoenolpyruvate + UDP-N-acetyl-alpha-D-glucosamine <=> UDP-N-acetyl-3-(1-carboxyvinyl)-D-glucosamine + Orthophosphate (R00660, EC 2.5.1.7). Catalysed by UDP-N-acetylglucosamine 1-carboxyvinyltransferase: murA (XH9_01545).
6. UDP-N-acetyl-3-(1-carboxyvinyl)-D-glucosamine <=> UDP-N-acetylmuramate. UDP-N-acetylmuramate + NAD+ <=> UDP-N-acetyl-3-(1-carboxyvinyl)-D-glucosamine + NADH + H+ (R03191, EC 1.3.1.98). Catalysed by UDP-N-acetylmuramate dehydrogenase: XH9_13690. Alternatively: UDP-N-acetylmuramate + NADP+ <=> UDP-N-acetyl-3-(1-carboxyvinyl)-D-glucosamine + NADPH + H+ (R03192, EC 1.3.1.98). Catalysed by UDP-N-acetylmuramate dehydrogenase: XH9_13690.

## Methylcitrate cycle (module M00982, complete in this genome)
1. Oxaloacetate + Propanoyl-CoA <=> 2-Methylcitrate. 2-Methylcitrate + CoA <=> Propanoyl-CoA + Oxaloacetate + H2O (R00931, EC 2.3.3.5). Catalysed by 2-methylcitrate synthase: XH9_02875.
2. 2-Methylcitrate <=> 2-Methyl-trans-aconitate. Reaction R11263. No gene is listed for this step.
3. 2-Methyl-trans-aconitate <=> (Z)-But-2-ene-1,2,3-tricarboxylate. Reaction R11264. No gene is listed for this step.
Alternative to steps 2-3: 2-Methylcitrate <=> (Z)-But-2-ene-1,2,3-tricarboxylate. 2-Methylcitrate <=> (Z)-But-2-ene-1,2,3-tricarboxylate + H2O (R04424, EC 4.2.1.79). Catalysed by 2-methylcitrate dehydratase: XH9_02865.
4. (Z)-But-2-ene-1,2,3-tricarboxylate <=> (2S,3R)-3-Hydroxybutane-1,2,3-tricarboxylate. (2S,3R)-3-Hydroxybutane-1,2,3-tricarboxylate <=> (Z)-But-2-ene-1,2,3-tricarboxylate + H2O (R04425, EC 4.2.1.99). Catalysed by aconitate hydratase A / 2-methylisocitrate dehydratase: acnA.
5. (2S,3R)-3-Hydroxybutane-1,2,3-tricarboxylate <=> Succinate. (2S,3R)-3-Hydroxybutane-1,2,3-tricarboxylate <=> Pyruvate + Succinate (R00409, EC 4.1.3.30). Catalysed by isocitrate/methylisocitrate lyase: aceA (XH9_06950); methylisocitrate lyase: prpB (XH9_02870).
6. Succinate <=> Fumarate. Reaction R02164 (sdhA, XH9_16725, XH9_05060, sdhC, XH9_05050), as in step 8 of module M00009.
7. Fumarate <=> (S)-Malate. Reaction R01082 (XH9_12875, XH9_04855), as in step 9 of module M00009.
8. (S)-Malate <=> Oxaloacetate. Reaction R00361 (XH9_01850), as in step 10 of module M00009.
